One subsystem of ModelinRefCondition_dgdg181_9_c (bgoli/cbmpy-dev), a genome-scale metabolic model of an organism or community that the file does not name: 7 reactions.
The model file names no subsystems; reactions are grouped by the subsystem or pathway that their identifiers have in BiGG, VMH, KEGG or MetaCyc, so a group may be only a fragment of its pathway.

1. isocitrate dehydrogenase (NADP)
   NADP+ + Isocitrate => CO2 + NADPH + 2-Oxoglutarate  (cytosol)

2. 2 oxoglutarate decarboxylase, EC 4.1.1.71
   2-Oxoglutarate + H+ => CO2 + Succinic semialdehyde  (cytosol)

3. Succinate dehydrogenase, EC 1.3.5.1
   Succinate [cytosol] + FAD [cytosol] <=> FADH2 [extracellular space] + Fumarate [cytosol]

4. fumarase, EC 4.2.1.2
   H2O + Fumarate <=> L-Malate  (cytosol)

5. malate dehydrogenase, EC 1.1.1.299, 1.1.1.37
   NAD+ + L-Malate <=> H+ + NADH + Oxaloacetate  (cytosol)

6. citrate synthase, EC 2.3.3.1, 2.3.3.16, 2.3.3.3
   H2O + Acetyl-CoA + Oxaloacetate => H+ + CoA + Citrate  (cytosol)

7. succinyl-CoA synthetase (ADP-forming), EC 6.2.1.5
   ATP + CoA + Succinate <=> ADP + Phosphate + Succinyl-CoA  (cytosol)

Subsystem: Citric Acid Cycle